Model Exported from COBRA Toolbox (emilpaulitz/PCM): MetaCyc:glycolysis IV
Organism: Arabidopsis thaliana
9 reactions and 22 genes.

- 2-Phosphoglycerate ⇌ H2O, water + Phosphoenolpyruvate in the chloroplast. 2-phospho-D-glycerate hydro-lyase (phosphoenolpyruvate-forming) (EC 4.2.1.11), encoded by lcl_JAAGAX010000001.1_prot_KAF2325500.1_1358. Rhea 10164, 10165; KEGG R00658; MetaNetX MNXR97932.
- H2O, water + NADP+ + Glyceraldehyde 3-phosphate → NADPH + 2 H+, proton + 3-Phosphoglycerate in the chloroplast. D-glyceraldehyde 3-phosphate:NADP+ oxidoreductase (EC 1.2.1.9, 1.2.1.90), no gene assigned. Rhea 14669, 14670; KEGG R01058; MetaNetX MNXR147145. Imported from aragem model, gpr from Uniprot
- Adenosine 5-triphosphate + H+, proton + D-Fructose 6-phosphate → Adenosine 5-diphosphate + Fructose 1,6-bisphosphate in the chloroplast. ATP:D-fructose-6-phosphate 1-phosphotransferase (EC 2.7.1.11), encoded by lcl_JAAGAX010000002.1_prot_KAF2322138.1_176. Rhea 16109, 16110; KEGG R00756; MetaNetX MNXR145952.
- Adenosine 5-triphosphate + 3-Phosphoglycerate ⇌ Adenosine 5-diphosphate + 3-Phospho-D-glyceroyl phosphate in the chloroplast. ATP:3-phospho-D-glycerate 1-phosphotransferase (EC 2.7.2.3), encoded by GH714_039580 or lcl_JAAGAX010000004.1_prot_KAF2317691.1_635 or lcl_JAAGAX010000006.1_prot_KAF2309315.1_501 or lcl_JAAGAX010000006.1_prot_KAF2309316.1_502 or lcl_JAAGAX010000006.1_prot_KAF2309327.1_509 or lcl_JAAGAX010000006.1_prot_KAF2311261.1_3347. Rhea 14801, 14802; KEGG R01512; MetaNetX MNXR191159.
- Adenosine 5-diphosphate + Phosphoenolpyruvate + H+, proton → Adenosine 5-triphosphate + Pyruvate in the chloroplast. Pyr kinase (EC 2.7.1.40), encoded by (PKp3 [At1g32440] and PKP-ALPHA [At3g22960]) or (PKP-ALPHA [At3g22960] and lcl_JAAGAX010000005.1_prot_KAF2315524.1_2203). Rhea 18157, 18158; KEGG R00200; MetaNetX MNXR103371.
- NAD+ + Orthophosphate + Glyceraldehyde 3-phosphate ⇌ NADH + H+, proton + 3-Phospho-D-glyceroyl phosphate in the chloroplast. D-glyceraldehyde-3-phosphate:NAD+ oxidoreductase (phosphorylating) (EC 1.2.1.12, 1.2.1.59), encoded by lcl_JAAGAX010000004.1_prot_KAF2317695.1_639. Rhea 10300, 10301; KEGG R01061; MetaNetX MNXR191943.
- Fructose 1,6-bisphosphate ⇌ 4 H+, proton + Dihydroxyacetone phosphate + Glyceraldehyde 3-phosphate in the chloroplast. D-fructose-1,6-bisphosphate D-glyceraldehyde-3-phosphate-lyase (glycerone-phosphate-forming) (EC 4.1.2.13), encoded by GH714_031046 or GH714_031099 or GH714_041138 or lcl_JAAGAX010000002.1_prot_KAF2322813.1_1499 or lcl_JAAGAX010000002.1_prot_KAF2322822.1_1508 or lcl_JAAGAX010000004.1_prot_KAF2317823.1_67. Rhea 14729, 14730; KEGG R01068; MetaNetX MNXR153519.
- Glyceraldehyde 3-phosphate ⇌ Dihydroxyacetone phosphate in the chloroplast. D-glyceraldehyde-3-phosphate aldose-ketose-isomerase (EC 5.3.1.1), encoded by GH714_030890 or GH714_031114 or lcl_JAAGAX010000002.1_prot_KAF2322796.1_1467. Rhea 18585, 18586; KEGG R01015; MetaNetX MNXR146574.
- 2-Phosphoglycerate ⇌ 3-Phosphoglycerate in the chloroplast. D-phosphoglycerate 2,3-phosphomutase (EC 5.4.2.11, 5.4.2.12), encoded by lcl_JAAGAX010000010.1_prot_KAF2299641.1_2059. Rhea 15901, 15902; KEGG R01518; MetaNetX MNXR102547.